A KEGG organism pathway
Organism: Halomonas sp. RT37
Projected from a reference pathway through KEGG orthologs, so not all of it need apply to this organism.
Only part of this genome's gene assignments is listed here.

[Reactions]
UDP-N-acetyl-alpha-D-glucosamine => UDP-N-acetyl-3-(1-carboxyvinyl)-D-glucosamine. Phosphoenolpyruvate + UDP-N-acetyl-alpha-D-glucosamine <=> UDP-N-acetyl-3-(1-carboxyvinyl)-D-glucosamine + Orthophosphate (R00660, EC 2.5.1.7). Catalysed by UDP-N-acetylglucosamine 1-carboxyvinyltransferase: murA (NFG58_07525).

[Other genes on the map]
mrdA (NFG58_12260): penicillin-binding protein 2 [K05515; EC 3.4.16.4]

Name of this pathway: Peptidoglycan biosynthesis - Halomonas sp. RT37
KEGG pathway hart00550
Class: Metabolism > Glycan biosynthesis and metabolism
